Galactose metabolism in an organism or community that the file does not name
Subsystem of SRR9275463.asm1 (Gibbons-Lab/2021_microbiome_course_data), a genome-scale metabolic model of an organism or community that the file does not name. It holds 3 reactions and 2 genes.
The model file names no subsystems; reactions are grouped by the subsystem or pathway that their identifiers have in BiGG, VMH, KEGG or MetaCyc, so a group may be only a fragment of its pathway.

- D-Galactose 6-phosphate <=> D-Tagatose 6-phosphate in the cytosol. Galactose-6-phosphate isomerase, no gene assigned.
- Alpha-D-Galactose 1-phosphate + H+ + UTP <=> Diphosphate + UDPgalactose in the cytosol. Galactose 1 phosphate uridylyltransferase (EC 2.7.7.10, 2.7.7.64), encoded by k141_83_6.
- H2O + Raffinose => D-Galactose + Sucrose in the cytosol. Raffinose galactohydrolase (EC 3.2.1.22), encoded by k141_52_7.

Genes: k141_83_6, k141_52_7